Transport in Mameliella alba CGMCC 1 7290
Subsystem of EMBL GEMs Mameliella alba CGMCC 1 7290, a genome-scale metabolic model of Mameliella alba CGMCC 1 7290. It holds 67 reactions and 85 genes.
The model file names no subsystems; reactions are grouped by the subsystem or pathway that their identifiers have in BiGG, VMH, KEGG or MetaCyc, so a group may be only a fragment of its pathway.

1. 2 Phosphoglycolate transport inout via proton symport (2PGLYCt6)
   H+ [extracellular space] + 2-Phosphoglycolate [extracellular space] <=> 2-Phosphoglycolate [cytosol] + H+ [cytosol]

2. 3  AMP transport inout via proton symport (3AMPt6)
   3'-AMP [extracellular space] + H+ [extracellular space] <=> H+ [cytosol] + 3'-AMP [cytosol]

3. 3  CMP transport in via proton symport (3CMPt6)
   3'-cmp [extracellular space] + H+ [extracellular space] <=> H+ [cytosol] + 3'-cmp [cytosol]

4. Guanosine 3  phsophate transport inout via proton symport (3GMPt6)
   3'-GMP [extracellular space] + H+ [extracellular space] <=> H+ [cytosol] + 3'-GMP [cytosol]

5. 3  UMP transport in via proton symport (3UMPt6)
   3'-UMP [extracellular space] + H+ [extracellular space] <=> H+ [cytosol] + 3'-UMP [cytosol]

6. L-alanine transport via ABC system (ALAabc)
   ATP [cytosol] + H2O [cytosol] + L-Alanine [extracellular space] => ADP [cytosol] + L-Alanine [cytosol] + H+ [cytosol] + Phosphate [cytosol]
   Genes: WP_043136078.1 and WP_043136089.1 and WP_043146429.1 and WP_074621098.1 and WP_074622753.1

7. L-arabinose transport via proton symport (ARBt2r)
   L-Arabinose [extracellular space] + H+ [extracellular space] <=> L-Arabinose [cytosol] + H+ [cytosol]
   Genes: WP_074620678.1

8. L asparagine reversible transport via proton symport (ASNt2r)
   L-Asparagine [extracellular space] + H+ [extracellular space] <=> L-Asparagine [cytosol] + H+ [cytosol]

9. Butanesulfonate transport via ABC system (BUTSabc)
   ATP [cytosol] + H2O [cytosol] + Butanesulfonate [extracellular space] => ADP [cytosol] + H+ [cytosol] + Phosphate [cytosol] + Butanesulfonate [cytosol]
   Genes: WP_074622497.1 and WP_074622498.1 and WP_074622981.1

10. Calcium efflux  via ABC system (CA2abc1), EC 3.6.3, 3.6.3.8
   ATP [cytosol] + Calcium [cytosol] + H2O [cytosol] => ADP [cytosol] + H+ [cytosol] + Phosphate [cytosol] + Calcium [extracellular space]
   Genes: WP_074622053.1

11. Cadminum transport out via antiport (CD2t4)
   Cadmium [cytosol] + H+ [extracellular space] + Potassium [extracellular space] => H+ [cytosol] + Potassium [cytosol] + Cadmium [extracellular space]
   Genes: WP_074623186.1

12. Choline sulfate transport in via ABC system (CHOLSabc_1)
   ATP [cytosol] + H2O [cytosol] + Choline sulfate [extracellular space] => ADP [cytosol] + H+ [cytosol] + Phosphate [cytosol] + Choline sulfate [cytosol]

13. Citrate transport in via Ni complex (CITt12)
   Citrate [extracellular space] + H+ [extracellular space] + Nickel [extracellular space] => Citrate [cytosol] + H+ [cytosol] + Nickel [cytosol]

14. Diacetyl transport out via proton antiport (DACTt3)
   H+ [extracellular space] + Diacetyl [cytosol] => H+ [cytosol] + Diacetyl [extracellular space]

15. D-alanine transport via proton symport (DALAt2r)
   D-Alanine [extracellular space] + H+ [extracellular space] <=> D-Alanine [cytosol] + H+ [cytosol]
   Genes: WP_043140783.1

16. Dextrin transport in via proton symport (DEXTRINt2)
   H+ [extracellular space] + Dextrin [extracellular space] => H+ [cytosol] + Dextrin [cytosol]

17. Dipeptide transport via ABC system  cgly (DIPEPabc15)
   ATP [cytosol] + H2O [cytosol] + Cys-Gly [extracellular space] => ADP [cytosol] + Cys-Gly [cytosol] + H+ [cytosol] + Phosphate [cytosol]
   Genes: WP_069208518.1 and WP_069210997.1 and WP_074621509.1 and WP_074622873.1

18. D-serine transport via proton symport (DSERt2)
   H+ [extracellular space] + D-Serine [extracellular space] <=> H+ [cytosol] + D-Serine [cytosol]
   Genes: WP_043140783.1

19. Ethanesulfonate transport via ABC system (ETHSabc)
   ATP [cytosol] + H2O [cytosol] + Ethanesulfonate [extracellular space] => ADP [cytosol] + H+ [cytosol] + Phosphate [cytosol] + Ethanesulfonate [cytosol]
   Genes: WP_074622497.1 and WP_074622498.1 and WP_074622981.1

20. Iron (II) transport via ABC system (FE2abc)
   ATP [cytosol] + H2O [cytosol] + Fe2+ [extracellular space] => ADP [cytosol] + Fe2+ [cytosol] + H+ [cytosol] + Phosphate [cytosol]
   Genes: WP_074622545.1 and WP_074623117.1

21. Iron (III) transport via ABC system (FE3abc), EC 3.6.3.30
   ATP [cytosol] + H2O [cytosol] + Fe3+ [extracellular space] => ADP [cytosol] + Fe3+ [cytosol] + H+ [cytosol] + Phosphate [cytosol]
   Genes: (WP_074622545.1 and WP_074623117.1) or (WP_043137611.1 and WP_074621016.1 and WP_083342256.1) or (WP_043137611.1 and WP_074622174.1 and WP_083342256.1) or (WP_074620301.1 and WP_074621016.1 and WP_083342256.1) or (WP_074620301.1 and WP_074622174.1 and WP_083342256.1)

22. Folate transport via proton simport (FOLt)
   H+ [extracellular space] + Folate [extracellular space] <=> H+ [cytosol] + Folate [cytosol]

23. D-fructose transport via PEP:Pyr PTS (FRUpts)
   Phosphoenolpyruvate [cytosol] + D-Fructose [extracellular space] => D-Fructose 1-phosphate [cytosol] + Pyruvate [cytosol]
   Genes: WP_043140466.1

24. D-galactonate transport via proton symport, reversible (GALCTNt2r)
   D-Galactonate [extracellular space] + H+ [extracellular space] <=> D-Galactonate [cytosol] + H+ [cytosol]

25. Galactarate transport in via proton symport (GALCTRt2)
   H+ [extracellular space] + D Galactarate [extracellular space] => H+ [cytosol] + D Galactarate [cytosol]

26. D-glucose transport via ABC system (GLCabc), EC 3.6.3.17
   ATP [cytosol] + H2O [cytosol] + D-Glucose [extracellular space] => ADP [cytosol] + D-Glucose [cytosol] + H+ [cytosol] + Phosphate [cytosol]
   Genes: WP_043141412.1 and WP_043141416.1 and WP_069210964.1

27. D-gluconate transport via proton symport, reversible (GLCNt2r)
   D-Gluconate [extracellular space] + H+ [extracellular space] <=> D-Gluconate [cytosol] + H+ [cytosol]

28. L-glutamate transport via ABC system (GLUabc), EC 3.6.3.21
   ATP [cytosol] + H2O [cytosol] + L-Glutamate [extracellular space] => ADP [cytosol] + L-Glutamate [cytosol] + H+ [cytosol] + Phosphate [cytosol]
   Genes: WP_043135916.1 and WP_083342165.1

29. Glycine betaine transport via proton symport, reversible (GLYBt2r)
   Glycine betaine [extracellular space] + H+ [extracellular space] <=> Glycine betaine [cytosol] + H+ [cytosol]
   Genes: WP_069086678.1

30. Hexadecanoate transport via proton symport (HDCAt2pp)
   H+ [periplasm] + Hexadecanoate (n-C16:0) [periplasm] => H+ [cytosol] + Hexadecanoate (n-C16:0) [cytosol]
   Genes: WP_074621245.1

31. Hexanesulfonate transport via ABC system (HEXSabc)
   ATP [cytosol] + H2O [cytosol] + Hexanesulfonate [extracellular space] => ADP [cytosol] + H+ [cytosol] + Phosphate [cytosol] + Hexanesulfonate [cytosol]
   Genes: WP_074622497.1 and WP_074622498.1 and WP_074622981.1

32. L-isoleucine transport via ABC system (ILEabc)
   ATP [cytosol] + H2O [cytosol] + L-Isoleucine [extracellular space] => ADP [cytosol] + H+ [cytosol] + L-Isoleucine [cytosol] + Phosphate [cytosol]
   Genes: WP_043136078.1 and WP_043136089.1 and WP_043146429.1 and WP_074621098.1 and WP_074622753.1

33. Isethionate transport via ABC system (ISTNTabc)
   ATP [cytosol] + H2O [cytosol] + Isethionate [extracellular space] => ADP [cytosol] + H+ [cytosol] + Phosphate [cytosol] + Isethionate [cytosol]
   Genes: WP_074622497.1 and WP_074622498.1 and WP_074622981.1

34. Cysteate transport via ABC system (LCYSTabc)
   ATP [cytosol] + H2O [cytosol] + L-Cysteate [extracellular space] => ADP [cytosol] + H+ [cytosol] + Phosphate [cytosol] + L-Cysteate [cytosol]
   Genes: WP_074622497.1 and WP_074622498.1 and WP_074622981.1

35. L-leucine transport via ABC system (LEUabc)
   ATP [cytosol] + H2O [cytosol] + L-Leucine [extracellular space] => ADP [cytosol] + H+ [cytosol] + L-Leucine [cytosol] + Phosphate [cytosol]
   Genes: WP_043136078.1 and WP_043136089.1 and WP_043146429.1 and WP_074621098.1 and WP_074622753.1

36. Maltose transport via ABC system (MALTabc), EC 3.6.3.19
   ATP [cytosol] + H2O [cytosol] + Maltose [extracellular space] => ADP [cytosol] + H+ [cytosol] + Maltose [cytosol] + Phosphate [cytosol]
   Genes: WP_043141412.1 and WP_043141416.1 and WP_069210964.1

37. MALTHPabc
   ATP [cytosol] + H2O [cytosol] + Maltoheptaose [extracellular space] => ADP [cytosol] + H+ [cytosol] + Maltoheptaose [cytosol] + Phosphate [cytosol]
   Genes: WP_043141412.1 and WP_043141416.1 and WP_069210964.1

38. MAN1P transport inout via proton symport (MAN1Pt6)
   H+ [extracellular space] + D-Mannose 1-phosphate [extracellular space] <=> H+ [cytosol] + D-Mannose 1-phosphate [cytosol]

39. Magnesium transport in/out via permease (no H+) (MGt5)
   Magnesium [extracellular space] => Magnesium [cytosol]
   Genes: WP_043137958.1

40. Manganese transport via ABC system (MNabc), EC 3.6.3.35
   ATP [cytosol] + H2O [cytosol] + Mn2+ [extracellular space] => ADP [cytosol] + H+ [cytosol] + Mn2+ [cytosol] + Phosphate [cytosol]
   Genes: WP_043144669.1 and WP_043144765.1 and WP_069208086.1 and WP_074623182.1

41. Methanesulfonate transport via ABC system (MSO3abc)
   ATP [cytosol] + H2O [cytosol] + Methanesulfonate [extracellular space] => ADP [cytosol] + H+ [cytosol] + Methanesulfonate [cytosol] + Phosphate [cytosol]
   Genes: WP_074622497.1 and WP_074622498.1 and WP_074622981.1

42. Ammonia ireversible transport (periplasm) (NH4tpp_1)
   H+ [periplasm] + Ammonium [periplasm] => H+ [cytosol] + Ammonium [cytosol]
   Genes: WP_074622329.1

43. O-antigen unit (O5) translocase (OAO5t3pp)
   H+ [periplasm] + Undecaprenyl diphosphate galactose-rhamnose-mannose-abequose-acetyl [cytosol] => H+ [cytosol] + Undecaprenyl diphosphate galactose-rhamnose-mannose-abequose-acetyl [periplasm]

44. O-antigen unit (O5) translocase (OAO5t3ex)
   Undecaprenyl diphosphate galactose-rhamnose-mannose-abequose-acetyl [periplasm] => Undecaprenyl diphosphate galactose-rhamnose-mannose-abequose-acetyl [extracellular space]

45. Octadecanoate transport via proton symport (OCDCAt2pp)
   H+ [periplasm] + Octadecanoate (n-C18:0) [periplasm] => H+ [cytosol] + Octadecanoate (n-C18:0) [cytosol]
   Genes: WP_074622326.1

46. Octadecenoate transport via proton symport (OCDCEAt2pp)
   H+ [periplasm] + Octadecenoate (n-C18:1) [periplasm] => H+ [cytosol] + Octadecenoate (n-C18:1) [cytosol]
   Genes: WP_074622326.1

47. Phosphate transport via ABC system (PIabc), EC 3.6.3.27
   ATP [cytosol] + H2O [cytosol] + Phosphate [extracellular space] => ADP [cytosol] + H+ [cytosol] + 2 Phosphate [cytosol]
   Genes: WP_043138914.1

48. Putrescine transport via ABC system (PTRCabc), EC 3.6.3.31
   ATP [cytosol] + H2O [cytosol] + Putrescine [extracellular space] => ADP [cytosol] + H+ [cytosol] + Phosphate [cytosol] + Putrescine [cytosol]
   Genes: (WP_043137015.1 and WP_043137178.1 and WP_069211009.1 and WP_074622111.1) or (WP_043137178.1 and WP_043145712.1 and WP_069211009.1 and WP_074622111.1) or (WP_043137178.1 and WP_069211009.1 and WP_074622110.1 and WP_074623166.1) or (WP_043145998.1 and WP_043146003.1 and WP_043146005.1 and WP_074623363.1)

49. D-ribose transport via ABC system (RIBabc), EC 3.6.3.17
   ATP [cytosol] + H2O [cytosol] + D-Ribose [extracellular space] => ADP [cytosol] + H+ [cytosol] + Phosphate [cytosol] + D-Ribose [cytosol]
   Genes: (WP_043141412.1 and WP_043141416.1 and WP_069210964.1) or (WP_043137606.1 and WP_043137609.1 and WP_074622186.1 and WP_074622187.1)

50. L-serine transport via ABC system (periplasm) (SERabcpp)
   ATP [cytosol] + H2O [cytosol] + L-Serine [periplasm] => ADP [cytosol] + H+ [cytosol] + Phosphate [cytosol] + L-Serine [cytosol]
   Genes: WP_043138944.1 and WP_043138946.1 and WP_074620555.1 and WP_074620559.1 and WP_074620679.1

51. Sulfate transport in via proton symport (SO4t2)
   H+ [extracellular space] + Sulfate [extracellular space] => H+ [cytosol] + Sulfate [cytosol]
   Genes: WP_074621730.1 or WP_074621885.1 or WP_074623330.1

52. Spermidine transport via ABC system (SPMDabc), EC 3.6.3.31
   ATP [cytosol] + H2O [cytosol] + Spermidine [extracellular space] => ADP [cytosol] + H+ [cytosol] + Phosphate [cytosol] + Spermidine [cytosol]
   Genes: (WP_043137015.1 and WP_043137178.1 and WP_069211009.1 and WP_074622111.1) or (WP_043137178.1 and WP_043145712.1 and WP_069211009.1 and WP_074622111.1) or (WP_043137178.1 and WP_069211009.1 and WP_074622110.1 and WP_074623166.1)

53. Sucrose ABC transporter (periplasm) (SUCRabcpp_syn)
   ATP [cytosol] + H2O [cytosol] + Sucrose [periplasm] => ADP [cytosol] + H+ [cytosol] + Phosphate [cytosol] + Sucrose [cytosol]
   Genes: WP_043139599.1 and WP_074620407.1 and WP_074621640.1 and WP_074622581.1

54. Sulfoacetate transport via ABC system (SULAabc)
   ATP [cytosol] + H2O [cytosol] + Sulfoacetate [extracellular space] => ADP [cytosol] + H+ [cytosol] + Phosphate [cytosol] + Sulfoacetate [cytosol]
   Genes: WP_074622497.1 and WP_074622498.1 and WP_074622981.1

55. Taurine transport via ABC system (TAURabc), EC 3.6.3.36
   ATP [cytosol] + H2O [cytosol] + Taurine [extracellular space] => ADP [cytosol] + H+ [cytosol] + Phosphate [cytosol] + Taurine [cytosol]
   Genes: (WP_043136316.1 and WP_074621160.1 and WP_074622981.1) or (WP_074622497.1 and WP_074622498.1 and WP_074622981.1)

56. Thiamine transport via ABC system (THMabc)
   ATP [cytosol] + H2O [cytosol] + Thiamin [extracellular space] => ADP [cytosol] + H+ [cytosol] + Phosphate [cytosol] + Thiamin [cytosol]
   Genes: WP_074623107.1 and WP_074623108.1 and WP_074623127.1

57. Trehalose  transport via ABC system (TREabc)
   ATP [cytosol] + H2O [cytosol] + Trehalose [extracellular space] => ADP [cytosol] + H+ [cytosol] + Phosphate [cytosol] + Trehalose [cytosol]
   Genes: WP_043141412.1 and WP_043141416.1 and WP_069210964.1

58. Trehalose transport via PEP:Pyr PTS (TREpts), EC 2.7.1.69
   Phosphoenolpyruvate [cytosol] + Trehalose [extracellular space] => Pyruvate [cytosol] + Alpha,alpha'-Trehalose 6-phosphate [cytosol]

59. Uracil transport in via proton symport (URAt2)
   H+ [extracellular space] + Uracil [extracellular space] => H+ [cytosol] + Uracil [cytosol]
   Genes: WP_043139578.1

60. L-valine transport via ABC system (VALabc)
   ATP [cytosol] + H2O [cytosol] + L-Valine [extracellular space] => ADP [cytosol] + H+ [cytosol] + Phosphate [cytosol] + L-Valine [cytosol]
   Genes: WP_043136078.1 and WP_043136089.1 and WP_043146429.1 and WP_074621098.1 and WP_074622753.1

61. Xanthine transport in via proton symport (XANt2)
   H+ [extracellular space] + Xanthine [extracellular space] => H+ [cytosol] + Xanthine [cytosol]
   Genes: WP_074622120.1

62. D-xylose transport via ABC system (XYLabc)
   ATP [cytosol] + H2O [cytosol] + D-Xylose [extracellular space] => ADP [cytosol] + H+ [cytosol] + Phosphate [cytosol] + D-Xylose [cytosol]
   Genes: (WP_043136937.1 and WP_043138820.1 and WP_074620969.1) or (WP_043141412.1 and WP_043141416.1 and WP_069210964.1) or (WP_043144352.1 and WP_043144354.1 and WP_069210156.1) or (WP_074622603.1 and WP_074622604.1 and WP_074622966.1 and WP_083342289.1 and WP_083342299.1)

63. Zinc transport out via antiport (ZN2t4)
   Zinc [cytosol] + H+ [extracellular space] + Potassium [extracellular space] => H+ [cytosol] + Potassium [cytosol] + Zinc [extracellular space]
   Genes: WP_074623186.1

64. Citrate transport in via Co complex (CITt13)
   Citrate [extracellular space] + Co2+ [extracellular space] + H+ [extracellular space] => Citrate [cytosol] + Co2+ [cytosol] + H+ [cytosol]

65. Cobalt (Co+2) transport via diffusion (extracellular to cytoplasm) (COBALTt5)
   Co2+ [cytosol] <=> Co2+ [extracellular space]

66. Copper transport via ABC system (Cuabc), EC 3.6.3.4
   ATP [cytosol] + H2O [cytosol] + Cu2+ [extracellular space] => ADP [cytosol] + Cu2+ [cytosol] + H+ [cytosol] + Phosphate [cytosol]

67. Copper export via ATPase (Cut1), EC 3.6.3.4
   ATP [cytosol] + Cu2+ [cytosol] + H2O [cytosol] => ADP [cytosol] + H+ [cytosol] + Phosphate [cytosol] + Cu2+ [extracellular space]
   Genes: WP_074623380.1